Pathway: Microbial metabolism in diverse environments - Corynebacterium occultum (part 1 of 2)
KEGG pathway cok01120
Organism: Corynebacterium occultum (Prokaryotes > Bacteria > Actinomycetota > Corynebacterium)
Derived from the reference map by orthology, which does not show that the pathway is active here.
Class: Pathway map

Pentose phosphate pathway (Pentose phosphate cycle) (module M00004, complete in this genome)
1) beta-D-Glucose 6-phosphate <=> D-Glucono-1,5-lactone 6-phosphate. beta-D-Glucose 6-phosphate + NADP+ <=> D-Glucono-1,5-lactone 6-phosphate + NADPH + H+ (R02736, EC 1.1.1.363, 1.1.1.49). Catalysed by glucose-6-phosphate 1-dehydrogenase: zwf1 (COCCU_07700), zwf2 (COCCU_08830). Alternatively: beta-D-Glucose 6-phosphate + NAD+ <=> D-Glucono-1,5-lactone 6-phosphate + NADH + H+ (R10907, EC 1.1.1.363). Catalysed by glucose-6-phosphate 1-dehydrogenase: zwf1, zwf2.
2) D-Glucono-1,5-lactone 6-phosphate <=> 6-Phospho-D-gluconate. D-Glucono-1,5-lactone 6-phosphate + H2O <=> 6-Phospho-D-gluconate (R02035, EC 3.1.1.31). Catalysed by 6-phosphogluconolactonase: pgl (COCCU_07710).
3) 6-Phospho-D-gluconate <=> D-Ribulose 5-phosphate. 6-Phospho-D-gluconate + NADP+ <=> D-Ribulose 5-phosphate + CO2 + NADPH + H+ (R01528, EC 1.1.1.44). Catalysed by 6-phosphogluconate dehydrogenase: gndA (COCCU_07040). Alternatively: 6-Phospho-D-gluconate + NAD+ <=> D-Ribulose 5-phosphate + CO2 + NADH + H+ (R10221, EC 1.1.1.343). Catalysed by 6-phosphogluconate dehydrogenase: gndA.
4) D-Ribulose 5-phosphate <=> D-Xylulose 5-phosphate (R01529, EC 5.1.3.1). Catalysed by ribulose-phosphate 3-epimerase: rpe (COCCU_07785).
5) From the product of step 3: D-Ribulose 5-phosphate <=> D-Ribose 5-phosphate. D-Ribose 5-phosphate <=> D-Ribulose 5-phosphate (R01056, EC 5.3.1.6). Catalysed by ribose 5-phosphate isomerase B: rpiB (COCCU_10825).
6) D-Ribose 5-phosphate + D-Xylulose 5-phosphate <=> Sedoheptulose 7-phosphate + D-Glyceraldehyde 3-phosphate. Sedoheptulose 7-phosphate + D-Glyceraldehyde 3-phosphate <=> D-Ribose 5-phosphate + D-Xylulose 5-phosphate (R01641, EC 2.2.1.1). Catalysed by transketolase: tkt (COCCU_07690).
7) Sedoheptulose 7-phosphate + D-Glyceraldehyde 3-phosphate <=> D-Erythrose 4-phosphate + D-Fructose 6-phosphate (R08575, EC 2.2.1.2). Catalysed by transaldolase: tal (COCCU_07695).
8) D-Erythrose 4-phosphate + D-Xylulose 5-phosphate <=> D-Fructose 6-phosphate + D-Glyceraldehyde 3-phosphate. D-Fructose 6-phosphate + D-Glyceraldehyde 3-phosphate <=> D-Erythrose 4-phosphate + D-Xylulose 5-phosphate (R01067, EC 2.2.1.1). Catalysed by transketolase: tkt.
9) D-Fructose 6-phosphate <=> alpha-D-Glucose 6-phosphate. alpha-D-Glucose 6-phosphate <=> D-Fructose 6-phosphate (R13199, EC 5.3.1.9). Catalysed by glucose-6-phosphate isomerase: pgi (COCCU_03910).
10) alpha-D-Glucose 6-phosphate <=> beta-D-Glucose 6-phosphate (R02739, EC 5.1.3.15, 5.3.1.9). Catalysed by glucose-6-phosphate 1-epimerase: yeaD (COCCU_10340); glucose-6-phosphate isomerase: pgi.

Trans-cinnamate degradation, trans-cinnamate => acetyl-CoA (module M00545, complete in this genome)
1) trans-Cinnamate <=> cis-3-(3-Carboxyethenyl)-3,5-cyclohexadiene-1,2-diol. trans-Cinnamate + Oxygen + NADH + H+ <=> cis-3-(3-Carboxyethenyl)-3,5-cyclohexadiene-1,2-diol + NAD+ (R06783, EC 1.14.12.19). Catalysed by 3-phenylpropionate/trans-cinnamate dioxygenase ferredoxin reductase component: andAa1 (COCCU_04455), thcD2 (COCCU_14155); 3-phenylpropionate/trans-cinnamate dioxygenase subunit alpha: hcaE (COCCU_04465); 3-phenylpropionate/trans-cinnamate dioxygenase ferredoxin component: hcaC (COCCU_04460), bnzC (COCCU_13870).
2) cis-3-(3-Carboxyethenyl)-3,5-cyclohexadiene-1,2-diol <=> trans-2,3-Dihydroxycinnamate. cis-3-(3-Carboxyethenyl)-3,5-cyclohexadiene-1,2-diol + NAD+ <=> trans-2,3-Dihydroxycinnamate + NADH + H+ (R06785, EC 1.3.1.87). Catalysed by 2,3-dihydroxy-2,3-dihydrophenylpropionate dehydrogenase: bphB (COCCU_04445).
3) From the substrate of step 1: trans-Cinnamate => trans-3-Hydroxycinnamate. Reaction R06781. No gene is listed for this step.
4) trans-3-Hydroxycinnamate <=> trans-2,3-Dihydroxycinnamate. trans-3-Hydroxycinnamate + Oxygen + NADH + H+ <=> trans-2,3-Dihydroxycinnamate + H2O + NAD+ (R06787, EC 1.14.13.127). Catalysed by 3-(3-hydroxy-phenyl)propionate hydroxylase: mhpA1 (COCCU_00285), mhpA2 (COCCU_04425), mhpA3 (COCCU_14440).
5) trans-2,3-Dihydroxycinnamate <=> 2-Hydroxy-6-ketononatrienedioate. trans-2,3-Dihydroxycinnamate + Oxygen <=> 2-Hydroxy-6-ketononatrienedioate (R06788, EC 1.13.11.16). Catalysed by 2,3-dihydroxyphenylpropionate 1,2-dioxygenase: mhpB (COCCU_04395).
6) 2-Hydroxy-6-ketononatrienedioate <=> 2-Hydroxy-2,4-pentadienoate. 2-Hydroxy-6-ketononatrienedioate + H2O <=> 2-Hydroxy-2,4-pentadienoate + Fumarate (R06789, EC 3.7.1.14). Catalysed by 2-hydroxy-6-oxonona-2,4-dienedioate hydrolase: bphD (COCCU_04910).
7) 2-Hydroxy-2,4-pentadienoate <=> 4-Hydroxy-2-oxopentanoate. 2-Hydroxy-2,4-pentadienoate + H2O <=> 4-Hydroxy-2-oxopentanoate (R02601, EC 4.2.1.80). Catalysed by 2-keto-4-pentenoate hydratase: mhpD1 (COCCU_04400), mhpD2 (COCCU_04905).
8) 4-Hydroxy-2-oxopentanoate <=> Acetaldehyde. Acetaldehyde + Pyruvate <=> 4-Hydroxy-2-oxopentanoate (R00750, EC 4.1.3.39). Catalysed by 4-hydroxy 2-oxovalerate aldolase: COCCU_04410, COCCU_04895.
9) Acetaldehyde <=> Acetyl-CoA. Acetaldehyde + CoA + NAD+ <=> Acetyl-CoA + NADH + H+ (R00228, EC 1.2.1.10). Catalysed by acetaldehyde dehydrogenase: mhpF1 (COCCU_04405), mhpF2 (COCCU_04900).

Benzoate degradation, benzoate => catechol / methylbenzoate => methylcatechol (module M00551, complete in this genome)
1) Benzoate <=> (1R,6S)-1,6-Dihydroxycyclohexa-2,4-diene-1-carboxylate. Benzoate + NADH + H+ + Oxygen <=> (1R,6S)-1,6-Dihydroxycyclohexa-2,4-diene-1-carboxylate + NAD+ (R05621, EC 1.14.12.10). Catalysed by benzoate/toluate 1,2-dioxygenase subunit alpha: cbdA (COCCU_10765); benzoate/toluate 1,2-dioxygenase subunit beta: cbdB1 (COCCU_10770); benzoate/toluate 1,2-dioxygenase reductase component: benC (COCCU_10775).
2) (1R,6S)-1,6-Dihydroxycyclohexa-2,4-diene-1-carboxylate <=> Catechol. (1R,6S)-1,6-Dihydroxycyclohexa-2,4-diene-1-carboxylate + NAD+ <=> Catechol + NADH + CO2 + H+ (R00813, EC 1.3.1.25). Catalysed by dihydroxycyclohexadiene carboxylate dehydrogenase: lvr2 (COCCU_10780).
3) New starting compound: Toluate <=> cis-1,2-Dihydroxy-4-methylcyclohexa-3,5-diene-1-carboxylate. Toluate + Oxygen + NADH + H+ <=> cis-1,2-Dihydroxy-4-methylcyclohexa-3,5-diene-1-carboxylate + NAD+ (R05290, EC 1.14.12.-). Catalysed by benzoate/toluate 1,2-dioxygenase subunit alpha: cbdA; benzoate/toluate 1,2-dioxygenase subunit beta: cbdB1; benzoate/toluate 1,2-dioxygenase reductase component: benC.
4) cis-1,2-Dihydroxy-4-methylcyclohexa-3,5-diene-1-carboxylate <=> 4-Methylcatechol. cis-1,2-Dihydroxy-4-methylcyclohexa-3,5-diene-1-carboxylate + NAD+ <=> 4-Methylcatechol + CO2 + NADH + H+ (R05292, EC 1.3.1.67). Catalysed by dihydroxycyclohexadiene carboxylate dehydrogenase: lvr2.
5) New starting compound: o-Toluate <=> 1,2-Dihydroxy-6-methylcyclohexa-3,5-dienecarboxylate. o-Toluate + Oxygen + NADH + H+ <=> 1,2-Dihydroxy-6-methylcyclohexa-3,5-dienecarboxylate + NAD+ (R05428, EC 1.14.12.-). Catalysed by benzoate/toluate 1,2-dioxygenase subunit alpha: cbdA; benzoate/toluate 1,2-dioxygenase subunit beta: cbdB1; benzoate/toluate 1,2-dioxygenase reductase component: benC.
6) 1,2-Dihydroxy-6-methylcyclohexa-3,5-dienecarboxylate <=> 2,3-Dihydroxytoluene. 1,2-Dihydroxy-6-methylcyclohexa-3,5-dienecarboxylate + NAD+ <=> 2,3-Dihydroxytoluene + NADH + CO2 + H+ (R05314, EC 1.3.1.68). Catalysed by dihydroxycyclohexadiene carboxylate dehydrogenase: lvr2.
7) New starting compound: m-Methylbenzoate <=> 1,6-Dihydroxy-5-methylcyclohexa-2,4-dienecarboxylate. m-Methylbenzoate + NADH + Oxygen + H+ <=> 1,6-Dihydroxy-5-methylcyclohexa-2,4-dienecarboxylate + NAD+ (R05665, EC 1.14.12.-). Catalysed by benzoate/toluate 1,2-dioxygenase subunit alpha: cbdA; benzoate/toluate 1,2-dioxygenase subunit beta: cbdB1; benzoate/toluate 1,2-dioxygenase reductase component: benC.
8) 1,6-Dihydroxy-5-methylcyclohexa-2,4-dienecarboxylate <=> 2,3-Dihydroxytoluene. 1,6-Dihydroxy-5-methylcyclohexa-2,4-dienecarboxylate + NAD+ <=> 2,3-Dihydroxytoluene + CO2 + NADH + H+ (R05309, EC 1.3.1.-). Catalysed by dihydroxycyclohexadiene carboxylate dehydrogenase: lvr2.

Methylcitrate cycle (module M00982, complete in this genome)
1) Oxaloacetate + Propanoyl-CoA <=> 2-Methylcitrate. 2-Methylcitrate + CoA <=> Propanoyl-CoA + Oxaloacetate + H2O (R00931, EC 2.3.3.5). Catalysed by 2-methylcitrate synthase: prpC2 (COCCU_03015).
2) 2-Methylcitrate <=> 2-Methyl-trans-aconitate. Reaction R11263. No gene is listed for this step.
3) 2-Methyl-trans-aconitate <=> (Z)-But-2-ene-1,2,3-tricarboxylate. Reaction R11264. No gene is listed for this step.
* Alternative to steps 2-3: 2-Methylcitrate <=> (Z)-But-2-ene-1,2,3-tricarboxylate. 2-Methylcitrate <=> (Z)-But-2-ene-1,2,3-tricarboxylate + H2O (R04424, EC 4.2.1.79). Catalysed by 2-methylcitrate dehydratase: prpD (COCCU_03005).
4) (Z)-But-2-ene-1,2,3-tricarboxylate <=> (2S,3R)-3-Hydroxybutane-1,2,3-tricarboxylate. (2S,3R)-3-Hydroxybutane-1,2,3-tricarboxylate <=> (Z)-But-2-ene-1,2,3-tricarboxylate + H2O (R04425, EC 4.2.1.99). Catalysed by aconitate hydratase A / 2-methylisocitrate dehydratase: acn (COCCU_07555).
5) (2S,3R)-3-Hydroxybutane-1,2,3-tricarboxylate <=> Succinate. (2S,3R)-3-Hydroxybutane-1,2,3-tricarboxylate <=> Pyruvate + Succinate (R00409, EC 4.1.3.30). Catalysed by isocitrate/methylisocitrate lyase: aceA (COCCU_10320); methylisocitrate lyase: bcpA1 (COCCU_03010).
6) Succinate <=> Fumarate. Quinone + Succinate <=> Hydroquinone + Fumarate (R02164, EC 1.3.5.1). Catalysed by succinate dehydrogenase flavoprotein subunit: frdA (COCCU_01820); succinate dehydrogenase iron-sulfur subunit: frdB (COCCU_01825); succinate dehydrogenase cytochrome b subunit: COCCU_01815.
7) Fumarate <=> (S)-Malate. (S)-Malate <=> Fumarate + H2O (R01082, EC 4.2.1.2). Catalysed by fumarate hydratase, class II: fumC (COCCU_04695).
8) (S)-Malate <=> Oxaloacetate. (S)-Malate + NAD+ <=> Oxaloacetate + NADH + H+ (R00342, EC 1.1.1.37). Catalysed by malate dehydrogenase: mdh (COCCU_10660). Alternatively: (S)-Malate + Quinone <=> Oxaloacetate + Hydroquinone (R00361, EC 1.1.5.4). Catalysed by malate dehydrogenase (quinone): mqo (COCCU_08765).

Catechol ortho-cleavage, catechol => 3-oxoadipate (module M00568, complete in this genome)
1) Catechol <=> cis,cis-Muconate. Catechol + Oxygen <=> cis,cis-Muconate (R00817, EC 1.13.11.1). Catalysed by catechol 1,2-dioxygenase: npcC2 (COCCU_00585), clcA2 (COCCU_10760), clcA3 (COCCU_14120).
2) cis,cis-Muconate <=> (S)-5-Oxo-2,5-dihydrofuran-2-acetate (R06989, EC 5.5.1.1). Catalysed by muconate cycloisomerase: catB (COCCU_10755).
3) (S)-5-Oxo-2,5-dihydrofuran-2-acetate <=> 2-Oxo-2,3-dihydrofuran-5-acetate (R06990, EC 5.3.3.4). Catalysed by muconolactone D-isomerase: catC1 (COCCU_01020), catC2 (COCCU_10745), catC3 (COCCU_10750).
4) 2-Oxo-2,3-dihydrofuran-5-acetate <=> 3-Oxoadipate. 2-Oxo-2,3-dihydrofuran-5-acetate + H2O <=> 3-Oxoadipate (R02991, EC 3.1.1.24). Catalysed by 3-oxoadipate enol-lactonase: catD1 (COCCU_01005), catD3 (COCCU_10695).

Phosphate acetyltransferase-acetate kinase pathway, acetyl-CoA => acetate (module M00579, complete in this genome)
1) Acetyl-CoA <=> Acetyl phosphate. Acetyl-CoA + Orthophosphate <=> CoA + Acetyl phosphate (R00230, EC 2.3.1.8). Catalysed by phosphate acetyltransferase: pta (COCCU_12390).
2) Acetyl phosphate <=> Acetate. ATP + Acetate <=> ADP + Acetyl phosphate (R00315, EC 2.7.2.1). Catalysed by acetate kinase: ackA (COCCU_12385).

Reductive pentose phosphate cycle (Calvin cycle) (module M00165, partly present)
1) CO2 + D-Ribulose 1,5-bisphosphate <=> 3-Phospho-D-glycerate. Reaction R00024. No gene is listed for this step.
2) 3-Phospho-D-glycerate <=> 3-Phospho-D-glyceroyl phosphate. ATP + 3-Phospho-D-glycerate <=> ADP + 3-Phospho-D-glyceroyl phosphate (R01512, EC 2.7.2.3). Catalysed by phosphoglycerate kinase: pgk (COCCU_07730).
3) 3-Phospho-D-glyceroyl phosphate <=> D-Glyceraldehyde 3-phosphate. D-Glyceraldehyde 3-phosphate + Orthophosphate + NAD+ <=> 3-Phospho-D-glyceroyl phosphate + NADH + H+ (R01061, EC 1.2.1.12). Catalysed by glyceraldehyde 3-phosphate dehydrogenase (phosphorylating): gap1 (COCCU_04325), gap2 (COCCU_07735).
4) D-Glyceraldehyde 3-phosphate <=> Glycerone phosphate (R01015, EC 5.3.1.1). Catalysed by triosephosphate isomerase (TIM): tpiA (COCCU_07725).
5) D-Glyceraldehyde 3-phosphate + Glycerone phosphate <=> D-Fructose 1,6-bisphosphate. D-Fructose 1,6-bisphosphate <=> Glycerone phosphate + D-Glyceraldehyde 3-phosphate (R01068, EC 4.1.2.13). Catalysed by fructose-bisphosphate aldolase, class II: fba (COCCU_12445).
6) D-Fructose 1,6-bisphosphate <=> D-Fructose 6-phosphate. D-Fructose 1,6-bisphosphate + H2O <=> D-Fructose 6-phosphate + Orthophosphate (R00762, EC 3.1.3.11). Catalysed by fructose-1,6-bisphosphatase II: glpX (COCCU_04700).
7) D-Fructose 6-phosphate + D-Glyceraldehyde 3-phosphate <=> D-Erythrose 4-phosphate + D-Xylulose 5-phosphate. Reaction R01067 (tkt), as in step 8 of module M00004.
8) D-Erythrose 4-phosphate + Glycerone phosphate <=> Sedoheptulose 1,7-bisphosphate. Sedoheptulose 1,7-bisphosphate <=> Glycerone phosphate + D-Erythrose 4-phosphate (R01829, EC 4.1.2.13). Catalysed by fructose-bisphosphate aldolase, class II: fba.
9) From the product of step 7: D-Erythrose 4-phosphate + D-Fructose 6-phosphate <=> Sedoheptulose 7-phosphate + D-Glyceraldehyde 3-phosphate. Reaction R08575 (tal), as in step 7 of module M00004.
10) From the product of step 8: Sedoheptulose 1,7-bisphosphate <=> Sedoheptulose 7-phosphate. Reaction R01845. No gene is listed for this step.
11) Sedoheptulose 7-phosphate + D-Glyceraldehyde 3-phosphate <=> D-Ribose 5-phosphate + D-Xylulose 5-phosphate. Reaction R01641 (tkt), as in step 6 of module M00004.
12) D-Ribose 5-phosphate <=> D-Ribulose 5-phosphate. Reaction R01056 (rpiB), as in step 5 of module M00004.
13) From the product of step 11: D-Xylulose 5-phosphate <=> D-Ribulose 5-phosphate. Reaction R01529 (rpe), as in step 4 of module M00004.
14) D-Ribulose 5-phosphate <=> D-Ribulose 1,5-bisphosphate. Reaction R01523. No gene is listed for this step.

Reductive citrate cycle (Arnon-Buchanan cycle) (module M00173, partly present)
1) Acetyl-CoA <=> Pyruvate. Reaction R01196 or R10866. No gene is listed for this step.
2) Pyruvate <=> Phosphoenolpyruvate. Reaction R00199 or R00206. No gene is listed for this step.
3) Phosphoenolpyruvate <=> Oxaloacetate. Orthophosphate + Oxaloacetate <=> H2O + Phosphoenolpyruvate + CO2 (R00345, EC 4.1.1.31). Catalysed by phosphoenolpyruvate carboxylase: ppc (COCCU_07720).
* Alternative to steps 2-3: Pyruvate <=> Oxaloacetate. ATP + Pyruvate + HCO3- <=> ADP + Orthophosphate + Oxaloacetate (R00344, EC 6.4.1.1). Catalysed by pyruvate carboxylase: cfiB (COCCU_03020).
4) Oxaloacetate <=> (S)-Malate. Reaction R00342 (mdh), as in step 8 of module M00982.
5) (S)-Malate <=> Fumarate. Reaction R01082 (fumC), as in step 7 of module M00982.
6) Fumarate <=> Succinate. Reaction R02164 (frdA, frdB, COCCU_01815), as in step 6 of module M00982.
7) Succinate <=> Succinyl-CoA. ATP + Succinate + CoA <=> ADP + Orthophosphate + Succinyl-CoA (R00405, EC 6.2.1.5). Catalysed by succinyl-CoA synthetase alpha subunit: sucD (COCCU_09295); succinyl-CoA synthetase beta subunit: sucC (COCCU_09290).
8) Succinyl-CoA <=> 2-Oxoglutarate. Reaction R01197. No gene is listed for this step.
9) 2-Oxoglutarate <=> Isocitrate. Isocitrate + NADP+ <=> 2-Oxoglutarate + CO2 + NADPH + H+ (R00267, EC 1.1.1.42). Catalysed by isocitrate dehydrogenase: icd (COCCU_02890).
10) Isocitrate <=> cis-Aconitate. Isocitrate <=> cis-Aconitate + H2O (R01900, EC 4.2.1.3). Catalysed by aconitate hydratase A / 2-methylisocitrate dehydratase: acn.
11) cis-Aconitate <=> Citrate. Citrate <=> cis-Aconitate + H2O (R01325, EC 4.2.1.3). Catalysed by aconitate hydratase A / 2-methylisocitrate dehydratase: acn.
12) Citrate <=> (3S)-Citryl-CoA. Reaction R01322. No gene is listed for this step.
13) (3S)-Citryl-CoA <=> Oxaloacetate + Acetyl-CoA. Reaction R00354. No gene is listed for this step.

Catechol meta-cleavage, catechol => acetyl-CoA / 4-methylcatechol => propanoyl-CoA (module M00569, partly present)
1) Catechol <=> 2-Hydroxymuconate semialdehyde. Reaction R00816. No gene is listed for this step.
2) 2-Hydroxymuconate semialdehyde <=> 2-Hydroxymuconate. Reaction R02762. No gene is listed for this step.
3) 2-Hydroxymuconate <=> gamma-Oxalocrotonate (R03966, EC 5.3.2.6). Catalysed by 4-oxalocrotonate tautomerase: xylH (COCCU_00385).
4) gamma-Oxalocrotonate <=> 2-Hydroxy-2,4-pentadienoate. gamma-Oxalocrotonate <=> 2-Hydroxy-2,4-pentadienoate + CO2 (R02602, EC 4.1.1.77). Catalysed by 2-oxo-3-hexenedioate decarboxylase: amnE (COCCU_04385).
* Alternative to steps 2-4: 2-Hydroxymuconate semialdehyde <=> 2-Hydroxy-2,4-pentadienoate. 2-Hydroxy-2,4-pentadienoate + Formate <=> 2-Hydroxymuconate semialdehyde + H2O (R02604, EC 3.7.1.9). Catalysed by 2-hydroxymuconate-semialdehyde hydrolase: xylF (COCCU_04420).
5) 2-Hydroxy-2,4-pentadienoate <=> 4-Hydroxy-2-oxopentanoate. Reaction R02601 (mhpD1, mhpD2), as in step 7 of module M00545.
6) 4-Hydroxy-2-oxopentanoate <=> Pyruvate + Acetaldehyde. Reaction R00750 (COCCU_04410, COCCU_04895), as in step 8 of module M00545.
7) Acetaldehyde <=> Acetyl-CoA. Reaction R00228 (mhpF1, mhpF2), as in step 9 of module M00545.
8) New starting compound: 4-Methylcatechol <=> 2-Hydroxy-5-methyl-cis,cis-muconic semialdehyde. Reaction R05295. No gene is listed for this step.
9) 2-Hydroxy-5-methyl-cis,cis-muconic semialdehyde <=> 2-Hydroxy-5-methyl-cis,cis-muconate. Reaction R05353. No gene is listed for this step.
10) 2-Hydroxy-5-methyl-cis,cis-muconate <=> 2-Oxo-5-methyl-cis-muconate (R05389, EC 5.3.2.6). Catalysed by 4-oxalocrotonate tautomerase: xylH.
11) 2-Oxo-5-methyl-cis-muconate <=> 2-Hydroxy-cis-hex-2,4-dienoate. 2-Oxo-5-methyl-cis-muconate <=> 2-Hydroxy-cis-hex-2,4-dienoate + CO2 (R05374, EC 4.1.1.77). Catalysed by 2-oxo-3-hexenedioate decarboxylase: amnE.
* Alternative to steps 9-11: 2-Hydroxy-5-methyl-cis,cis-muconic semialdehyde <=> 2-Hydroxy-cis-hex-2,4-dienoate. 2-Hydroxy-5-methyl-cis,cis-muconic semialdehyde + H2O <=> Formate + 2-Hydroxy-cis-hex-2,4-dienoate (R05865, EC 3.7.1.9). Catalysed by 2-hydroxymuconate-semialdehyde hydrolase: xylF.
12) 2-Hydroxy-cis-hex-2,4-dienoate <=> 4-Hydroxy-2-oxohexanoic acid. Reaction R05864. No gene is listed for this step.
13) 4-Hydroxy-2-oxohexanoic acid <=> Pyruvate + Propanal. Reaction R05298. No gene is listed for this step.
14) Propanal <=> Propanoyl-CoA. Reaction R09097. No gene is listed for this step.

Assimilatory sulfate reduction, sulfate => H2S (module M00176, partly present)
1) Sulfate <=> Adenylyl sulfate. ATP + Sulfate <=> Diphosphate + Adenylyl sulfate (R00529, EC 2.7.7.4). Catalysed by sulfate adenylyltransferase subunit 1: cysNC (COCCU_12665); sulfate adenylyltransferase subunit 2: cysD (COCCU_12670).
2) Adenylyl sulfate <=> 3'-Phosphoadenylyl sulfate. Reaction R00509. No gene is listed for this step.
3) 3'-Phosphoadenylyl sulfate <=> Sulfite. Thioredoxin + 3'-Phosphoadenylyl sulfate <=> Thioredoxin disulfide + Sulfite + Adenosine 3',5'-bisphosphate (R02021, EC 1.8.4.8). Catalysed by phosphoadenosine phosphosulfate reductase: cysH (COCCU_12675).
4) Sulfite <=> Hydrogen sulfide. Hydrogen sulfide + 6 Oxidized ferredoxin + 3 H2O <=> Sulfite + 6 Reduced ferredoxin + 6 H+ (R00859, EC 1.8.7.1). Catalysed by sulfite reductase (ferredoxin): sir (COCCU_12685).

Dissimilatory nitrate reduction, nitrate => ammonia (module M00530, partly present)
1) Nitrate <=> Nitrite. Nitrite + Acceptor + H2O <=> Nitrate + Reduced acceptor (R00798, EC 1.7.99.-). Catalysed by nitrate reductase / nitrite oxidoreductase, alpha subunit: narG (COCCU_05660); nitrate reductase / nitrite oxidoreductase, beta subunit: narH (COCCU_05655); nitrate reductase gamma subunit: narX1 (COCCU_05645). Alternatively: Nitrate + Hydroquinone <=> Nitrite + Quinone + H2O (R09497, EC 1.7.5.1). Catalysed by nitrate reductase / nitrite oxidoreductase, alpha subunit: narG; nitrate reductase / nitrite oxidoreductase, beta subunit: narH; nitrate reductase gamma subunit: narX1.
2) Nitrite <=> Ammonia. Reaction R00787 or R05712. No gene is listed for this step.

Further reactions
* Acetyl-CoA <=> Malonyl-CoA. ATP + Acetyl-CoA + HCO3- <=> ADP + Orthophosphate + Malonyl-CoA (R00742, EC 6.4.1.2). Catalysed by acetyl-CoA/propionyl-CoA/long-chain acyl-CoA carboxylase, biotin carboxylase, biotin carboxyl carrier protein: accC (COCCU_03035).
* Propenoyl-CoA <=> Propanoyl-CoA. Propanoyl-CoA + NADP+ <=> Propenoyl-CoA + NADPH + H+ (R00919, EC 1.3.1.-). Catalysed by acrylyl-CoA reductase (NADPH): acuI (COCCU_00415).
* Propanoyl-CoA <=> (S)-Methylmalonyl-CoA. ATP + Propanoyl-CoA + HCO3- <=> ADP + Orthophosphate + (S)-Methylmalonyl-CoA (R01859, EC 6.4.1.3). Catalysed by acetyl-CoA/propionyl-CoA/long-chain acyl-CoA carboxylase, biotin carboxylase, biotin carboxyl carrier protein: accC; propionyl-CoA/long-chain acyl-CoA carboxylase carboxyl transferase subunit: accD1 (COCCU_03090), accD2 (COCCU_03095); acyl-CoA carboxylase epsilon subunit: COCCU_03085.
* Acetoacetyl-CoA <=> Acetyl-CoA. 2 Acetyl-CoA <=> CoA + Acetoacetyl-CoA (R00238, EC 2.3.1.9). Catalysed by acetyl-CoA C-acetyltransferase: thlA (COCCU_01015), pcaF (COCCU_10690), fadA (COCCU_14415).
* Oxaloacetate + Acetyl-CoA <=> Citrate. Citrate + CoA <=> Acetyl-CoA + H2O + Oxaloacetate (R00351, EC 2.3.3.1, 2.3.3.5). Catalysed by citrate synthase: gltA2 (COCCU_03745); 2-methylcitrate synthase: prpC2.
* Isocitrate <=> Oxalosuccinate. Isocitrate + NADP+ <=> Oxalosuccinate + NADPH + H+ (R01899, EC 1.1.1.42). Catalysed by isocitrate dehydrogenase: icd.
* Oxalosuccinate <=> 2-Oxoglutarate. Oxalosuccinate <=> 2-Oxoglutarate + CO2 (R00268, EC 1.1.1.42). Catalysed by isocitrate dehydrogenase: icd.
* 2-Oxoglutarate <=> L-Glutamate. L-Glutamate + NADP+ + H2O <=> 2-Oxoglutarate + Ammonia + NADPH + H+ (R00248, EC 1.4.1.13, 1.4.1.4). Catalysed by glutamate dehydrogenase (NADP+): gdhA (COCCU_09070); glutamate synthase (NADPH) large chain: gltB1 (COCCU_01085); glutamate synthase (NADPH) small chain: gltB2 (COCCU_01090).
* 5-Oxopentanoate <=> Glutarate. 5-Oxopentanoate + NAD+ + H2O <=> Glutarate + NADH + H+ (R02401, EC 1.2.1.20). Catalysed by succinate-semialdehyde dehydrogenase / glutarate-semialdehyde dehydrogenase: gabD1 (COCCU_00605), gabD2 (COCCU_11590), gabD3 (COCCU_13910), gabD4 (COCCU_14435).
* Glycine <=> L-Serine. 5,10-Methylenetetrahydrofolate + Glycine + H2O <=> Tetrahydrofolate + L-Serine (R00945, EC 2.1.2.1). Catalysed by glycine hydroxymethyltransferase: glyA1 (COCCU_04645).
* D-Glycerate <=> 2-Phospho-D-glycerate. D-Glycerate + ATP <=> 2-Phospho-D-glycerate + ADP (R08572, EC 2.7.1.165). Catalysed by glycerate 2-kinase: glxK (COCCU_09075).
* 2-Phospho-D-glycerate <=> Phosphoenolpyruvate. 2-Phospho-D-glycerate <=> Phosphoenolpyruvate + H2O (R00658, EC 4.2.1.11). Catalysed by enolase 1/2/3: eno (COCCU_04560).
* Acetate <=> Acetyl-CoA. ATP + Acetate + CoA <=> AMP + Diphosphate + Acetyl-CoA (R00235, EC 6.2.1.1). Catalysed by acetyl-CoA synthetase: acsA2 (COCCU_14460).
* Formate + Tetrahydrofolate <=> 10-Formyltetrahydrofolate. Tetrahydrofolate + Formate + ATP <=> ADP + Orthophosphate + 10-Formyltetrahydrofolate (R00943, EC 6.3.4.3). Catalysed by formate--tetrahydrofolate ligase: fhs (COCCU_07410).
* 10-Formyltetrahydrofolate <=> 5,10-Methenyltetrahydrofolate. 5,10-Methenyltetrahydrofolate + H2O <=> 10-Formyltetrahydrofolate + H+ (R01655, EC 3.5.4.9). Catalysed by methylenetetrahydrofolate dehydrogenase (NADP+) / methenyltetrahydrofolate cyclohydrolase: folD (COCCU_02840).
* 5,10-Methenyltetrahydrofolate <=> 5,10-Methylenetetrahydrofolate. 5,10-Methylenetetrahydrofolate + NADP+ <=> 5,10-Methenyltetrahydrofolate + NADPH (R01220, EC 1.5.1.5). Catalysed by methylenetetrahydrofolate dehydrogenase (NADP+) / methenyltetrahydrofolate cyclohydrolase: folD.
* 5,10-Methylenetetrahydrofolate <=> 5-Methyltetrahydrofolate. 5-Methyltetrahydrofolate + NAD+ <=> 5,10-Methylenetetrahydrofolate + NADH + H+ (R07168, EC 1.5.1.54). Catalysed by methylenetetrahydrofolate reductase (NADH): metF (COCCU_00125).
* (2R)-3-Sulfolactate <=> 3-Sulfopyruvate. (2R)-3-Sulfolactate + NAD+ <=> 3-Sulfopyruvate + NADH + H+ (R07136, EC 1.1.1.37). Catalysed by malate dehydrogenase: mdh.
* L-Aspartate <=> 4-Phospho-L-aspartate. ATP + L-Aspartate <=> ADP + 4-Phospho-L-aspartate (R00480, EC 2.7.2.4). Catalysed by aspartate kinase: lysC (COCCU_01450).
* 4-Phospho-L-aspartate <=> L-Aspartate 4-semialdehyde. L-Aspartate 4-semialdehyde + Orthophosphate + NADP+ <=> 4-Phospho-L-aspartate + NADPH + H+ (R02291, EC 1.2.1.11). Catalysed by aspartate-semialdehyde dehydrogenase: asd (COCCU_01455).
* 2-Hydroxy-5-carboxymethylmuconate semialdehyde <=> 5-Carboxymethyl-2-hydroxymuconate. 2-Hydroxy-5-carboxymethylmuconate semialdehyde + NAD+ + H2O <=> 5-Carboxymethyl-2-hydroxymuconate + NADH + H+ (R04418, EC 1.2.1.60). Catalysed by 5-carboxymethyl-2-hydroxymuconic-semialdehyde dehydrogenase: xylG (COCCU_13930).
* D-Galacturonate <=> D-Tagaturonate (R01983, EC 5.3.1.12). Catalysed by glucuronate isomerase: uxaC (COCCU_11095).
* 3-Oxopropanoate <=> Acetyl-CoA. 3-Oxopropanoate + CoA + NAD+ <=> Acetyl-CoA + CO2 + NADH + H+ (R00705, EC 1.2.1.18, 1.2.1.27). Catalysed by malonate-semialdehyde dehydrogenase (acetylating) / methylmalonate-semialdehyde dehydrogenase: iolA (COCCU_03170).
* 3-Oxopropanoate <=> Acetyl-CoA. 3-Oxopropanoate + CoA + NADP+ <=> Acetyl-CoA + CO2 + NADPH + H+ (R00706, EC 1.2.1.18). Catalysed by malonate-semialdehyde dehydrogenase (acetylating) / methylmalonate-semialdehyde dehydrogenase: iolA.
* D-Fructose 6-phosphate <=> D-Fructose 1,6-bisphosphate. ATP + D-Fructose 6-phosphate <=> ADP + D-Fructose 1,6-bisphosphate (R00756, EC 2.7.1.11). Catalysed by ATP-dependent phosphofructokinase / diphosphate-dependent phosphofructokinase: pfkA (COCCU_06010).
* Acetaldehyde <=> Acetate. Acetaldehyde + NADP+ + H2O <=> Acetate + NADPH + H+ (R00711, EC 1.2.1.-). Catalysed by aldehyde dehydrogenase: thcA (COCCU_12590).
* Succinate + 2-Hydroxy-2,4-pentadienoate <=> 2-Hydroxy-6-oxonona-2,4-diene-1,9-dioate. 2-Hydroxy-2,4-pentadienoate + Succinate <=> 2-Hydroxy-6-oxonona-2,4-diene-1,9-dioate + H2O (R02603, EC 3.7.1.14). Catalysed by 2-hydroxy-6-oxonona-2,4-dienedioate hydrolase: bphD.
* Succinate <=> Succinyl-CoA. Succinyl-CoA + Acetate <=> Acetyl-CoA + Succinate (R10343, EC 2.8.3.18). Catalysed by succinyl-CoA:acetate CoA-transferase: cat1 (COCCU_11475).
* (S)-Malate <=> Glyoxylate. (S)-Malate + CoA <=> Acetyl-CoA + H2O + Glyoxylate (R00472, EC 2.3.3.9). Catalysed by malate synthase: glcB (COCCU_10315).
* Pyruvate <=> Phosphoenolpyruvate. ATP + Pyruvate <=> ADP + Phosphoenolpyruvate (R00200, EC 2.7.1.40). Catalysed by pyruvate kinase: pyk1 (COCCU_09100), pyk2 (COCCU_13325).
* Pyruvate <=> Acetyl-CoA. Pyruvate + CoA + NAD+ <=> Acetyl-CoA + CO2 + NADH + H+ (R00209, EC 1.2.1.104). Catalysed by pyruvate dehydrogenase E1 component: aceE (COCCU_09875); dihydrolipoyl dehydrogenase: lpd (COCCU_01805); pyruvate dehydrogenase E2 component (dihydrolipoyllysine-residue acetyltransferase): aceF (COCCU_09605).
* Pyruvate + Succinate semialdehyde <=> 2,4-Dihydroxyhept-2-enedioate. Succinate semialdehyde + Pyruvate <=> 2,4-Dihydroxyhept-2-enedioate (R01647, EC 4.1.2.52). Catalysed by 4-hydroxy-2-oxoheptanedioate aldolase: hpcH1 (COCCU_11625), hpcH2 (COCCU_13915).
* Succinate semialdehyde <=> Succinate. Succinate semialdehyde + NAD+ + H2O <=> Succinate + NADH + H+ (R00713, EC 1.2.1.16). Catalysed by succinate-semialdehyde dehydrogenase / glutarate-semialdehyde dehydrogenase: gabD1, gabD2, gabD3, gabD4.
* Succinate semialdehyde <=> Succinate. Succinate semialdehyde + NADP+ + H2O <=> Succinate + NADPH + H+ (R00714, EC 1.2.1.16, 1.2.1.79). Catalysed by succinate-semialdehyde dehydrogenase / glutarate-semialdehyde dehydrogenase: gabD1, gabD2, gabD3, gabD4.
* 4-Methylcatechol <=> 3-Methyl-cis,cis-hexadienedioate. 4-Methylcatechol + Oxygen <=> 3-Methyl-cis,cis-hexadienedioate (R05299, EC 1.13.11.1). Catalysed by catechol 1,2-dioxygenase: npcC2, clcA2, clcA3.
* 3-Methyl-cis,cis-hexadienedioate <=> 3-Methylmuconolactone (R09229, EC 5.5.1.1). Catalysed by muconate cycloisomerase: catB.
* Oxaloacetate <=> Phosphoenolpyruvate. GTP + Oxaloacetate <=> GDP + Phosphoenolpyruvate + CO2 (R00431, EC 4.1.1.32). Catalysed by phosphoenolpyruvate carboxykinase (GTP): pckG (COCCU_13045).
* Oxaloacetate <=> Phosphoenolpyruvate. ITP + Oxaloacetate <=> IDP + Phosphoenolpyruvate + CO2 (R00726, EC 4.1.1.32). Catalysed by phosphoenolpyruvate carboxykinase (GTP): pckG.
* L-Glutamate <=> L-Glutamine. 2 L-Glutamate + NADP+ <=> L-Glutamine + 2-Oxoglutarate + NADPH + H+ (R00114, EC 1.4.1.13). Catalysed by glutamate synthase (NADPH) large chain: gltB1; glutamate synthase (NADPH) small chain: gltB2.
* 2-Oxoglutarate <=> Succinyl-CoA. 2-Oxoglutarate + CoA + NAD+ <=> Succinyl-CoA + CO2 + NADH + H+ (R08549, EC 1.2.1.105). Catalysed by dihydrolipoyl dehydrogenase: lpd; multifunctional 2-oxoglutarate metabolism enzyme: odhA (COCCU_05375).
* L-Glutamate <=> L-Glutamyl-tRNA(Glu). tRNA(Glu) + L-Glutamate + ATP <=> L-Glutamyl-tRNA(Glu) + Diphosphate + AMP (R05578, EC 6.1.1.17). Catalysed by glutamyl-tRNA synthetase: gltX1 (COCCU_01340), gltX2 (COCCU_06215).
* L-Glutamyl-tRNA(Glu) <=> (S)-4-Amino-5-oxopentanoate. L-Glutamyl-tRNA(Glu) + NADPH + H+ <=> (S)-4-Amino-5-oxopentanoate + tRNA(Glu) + NADP+ (R04109, EC 1.2.1.70). Catalysed by glutamyl-tRNA reductase: hemA (COCCU_01950).
* (S)-4-Amino-5-oxopentanoate <=> 5-Aminolevulinate. 5-Aminolevulinate <=> (S)-4-Amino-5-oxopentanoate (R02272, EC 5.4.3.8). Catalysed by glutamate-1-semialdehyde 2,1-aminomutase: hemL (COCCU_02000).
* 5-Aminolevulinate <=> Porphobilinogen. 2 5-Aminolevulinate <=> Porphobilinogen + 2 H2O (R00036, EC 4.2.1.24). Catalysed by porphobilinogen synthase: hemB (COCCU_01970).
